A KEGG organism pathway
Organism: Methanobacterium subterraneum (Prokaryotes > Archaea > Methanobacteriota > Methanobacterium)
The steps and any description are KEGG's general ones. This genome's genes are matched to them by orthology.

## Reaction sequence 1
Step 1: 2-Oxoglutarate + Acetyl-CoA <=> (R)-2-Hydroxybutane-1,2,4-tricarboxylate. Acetyl-CoA + H2O + 2-Oxoglutarate <=> (R)-2-Hydroxybutane-1,2,4-tricarboxylate + CoA (R00271, EC 2.3.3.14). Catalysed by methanogen homocitrate synthase: aksA (BK009_11615).
Step 2: (R)-2-Hydroxybutane-1,2,4-tricarboxylate <=> (Z)-But-1-ene-1,2,4-tricarboxylate. (R)-2-Hydroxybutane-1,2,4-tricarboxylate <=> (Z)-But-1-ene-1,2,4-tricarboxylate + H2O (R03444, EC 4.2.1.114). Catalysed by methanogen homoaconitase large subunit: BK009_11610; methanogen homoaconitase small subunit: BK009_01700.
Step 3: (Z)-But-1-ene-1,2,4-tricarboxylate <=> Homoisocitrate. Homoisocitrate <=> (Z)-But-1-ene-1,2,4-tricarboxylate + H2O (R04371, EC 4.2.1.114). Catalysed by methanogen homoaconitase large subunit: BK009_11610; methanogen homoaconitase small subunit: BK009_01700.
  Alternative to steps 2-3: (R)-2-Hydroxybutane-1,2,4-tricarboxylate <=> Homoisocitrate (R09720, EC 4.2.1.114). Catalysed by methanogen homoaconitase large subunit: BK009_11610; methanogen homoaconitase small subunit: BK009_01700.
Step 4: Homoisocitrate <=> 2-Oxoadipate. Homoisocitrate + NAD+ <=> 2-Oxoadipate + CO2 + NADH + H+ (R01934, EC 1.1.1.87). Catalysed by methanogen homoisocitrate dehydrogenase: BK009_06025.
Step 5: 2-Oxoadipate + Acetyl-CoA <=> (R)-(Homo)2-citrate. 2-Oxoadipate + Acetyl-CoA + H2O <=> (R)-(Homo)2-citrate + CoA (R08331, EC 2.3.3.-). Catalysed by methanogen homocitrate synthase: aksA.
Step 6: (R)-(Homo)2-citrate <=> cis-(Homo)2-aconitate. (R)-(Homo)2-citrate <=> cis-(Homo)2-aconitate + H2O (R10392, EC 4.2.1.114). Catalysed by methanogen homoaconitase large subunit: BK009_11610; methanogen homoaconitase small subunit: BK009_01700.
Step 7: cis-(Homo)2-aconitate <=> (-)-threo-Iso(homo)2-citrate. cis-(Homo)2-aconitate + H2O <=> (-)-threo-Iso(homo)2-citrate (R10393, EC 4.2.1.114). Catalysed by methanogen homoaconitase large subunit: BK009_11610; methanogen homoaconitase small subunit: BK009_01700.
  Alternative to steps 6-7: (R)-(Homo)2-citrate <=> (-)-threo-Iso(homo)2-citrate (R10391, EC 4.2.1.114). Catalysed by methanogen homoaconitase large subunit: BK009_11610; methanogen homoaconitase small subunit: BK009_01700.
Step 8: (-)-threo-Iso(homo)2-citrate <=> 2-Oxopimelate. (-)-threo-Iso(homo)2-citrate + NAD+ <=> 2-Oxopimelate + CO2 + NADH + H+ (R08214, EC 1.1.1.-). Catalysed by methanogen homoisocitrate dehydrogenase: BK009_06025.
Step 9: 2-Oxopimelate + Acetyl-CoA <=> (R)-(Homo)3-citrate. 2-Oxopimelate + Acetyl-CoA + H2O <=> (R)-(Homo)3-citrate + CoA (R08332, EC 2.3.3.-). Catalysed by methanogen homocitrate synthase: aksA.
Step 10: (R)-(Homo)3-citrate <=> cis-(Homo)3-aconitate. (R)-(Homo)3-citrate <=> cis-(Homo)3-aconitate + H2O (R10395, EC 4.2.1.114). Catalysed by methanogen homoaconitase large subunit: BK009_11610; methanogen homoaconitase small subunit: BK009_01700.
Step 11: cis-(Homo)3-aconitate <=> (-)-threo-Iso(homo)3-citrate. cis-(Homo)3-aconitate + H2O <=> (-)-threo-Iso(homo)3-citrate (R10396, EC 4.2.1.114). Catalysed by methanogen homoaconitase large subunit: BK009_11610; methanogen homoaconitase small subunit: BK009_01700.
  Alternative to steps 10-11: (R)-(Homo)3-citrate <=> (-)-threo-Iso(homo)3-citrate (R10394, EC 4.2.1.114). Catalysed by methanogen homoaconitase large subunit: BK009_11610; methanogen homoaconitase small subunit: BK009_01700.
Step 12: (-)-threo-Iso(homo)3-citrate <=> 2-Oxosuberate. (-)-threo-Iso(homo)3-citrate + NAD+ <=> 2-Oxosuberate + CO2 + NADH + H+ (R08215, EC 1.1.1.-). Catalysed by methanogen homoisocitrate dehydrogenase: BK009_06025.

## Reaction sequence 2
Step 1: CO2 <=> Formylmethanofuran. Formylmethanofuran + 2 Oxidized ferredoxin + H2O <=> Methanofuran + 2 Reduced ferredoxin + CO2 + 2 H+ (R03015, EC 1.2.7.12). Catalysed by formylmethanofuran dehydrogenase subunit A: BK009_10365; formylmethanofuran dehydrogenase subunit B: BK009_10375; formylmethanofuran dehydrogenase subunit C: BK009_10370; formylmethanofuran dehydrogenase subunit D: BK009_10360; 4Fe-4S ferredoxin: BK009_10015; 4Fe-4S ferredoxin: BK009_10350, BK009_10500; 4Fe-4S ferredoxin: BK009_10355; formylmethanofuran dehydrogenase subunit E: BK009_09240.
Step 2: Formylmethanofuran <=> 5-Formyl-5,6,7,8-tetrahydromethanopterin. Formylmethanofuran + 5,6,7,8-Tetrahydromethanopterin <=> Methanofuran + 5-Formyl-5,6,7,8-tetrahydromethanopterin (R03390, EC 2.3.1.101). Catalysed by formylmethanofuran--tetrahydromethanopterin N-formyltransferase: BK009_02535, BK009_08310.
Step 3: 5-Formyl-5,6,7,8-tetrahydromethanopterin <=> 5,10-Methenyltetrahydromethanopterin. 5,10-Methenyltetrahydromethanopterin + H2O <=> 5-Formyl-5,6,7,8-tetrahydromethanopterin + H+ (R03464, EC 3.5.4.27). Catalysed by methenyltetrahydromethanopterin cyclohydrolase: BK009_00605.
Step 4: 5,10-Methenyltetrahydromethanopterin <=> 5,10-Methylenetetrahydromethanopterin. 5,10-Methylenetetrahydromethanopterin + Coenzyme F420 + H+ <=> 5,10-Methenyltetrahydromethanopterin + Reduced coenzyme F420 (R04456, EC 1.5.98.1). Catalysed by methylenetetrahydromethanopterin dehydrogenase: BK009_09725.
Step 5: 5,10-Methylenetetrahydromethanopterin <=> 5-Methyl-5,6,7,8-tetrahydromethanopterin. 5,10-Methylenetetrahydromethanopterin + Reduced coenzyme F420 <=> 5-Methyl-5,6,7,8-tetrahydromethanopterin + Coenzyme F420 (R04464, EC 1.5.98.2). Catalysed by 5,10-methylenetetrahydromethanopterin reductase: BK009_06580.
Step 6: 5-Methyl-5,6,7,8-tetrahydromethanopterin + Coenzyme M => 2-(Methylthio)ethanesulfonate. 5-Methyl-5,6,7,8-tetrahydromethanopterin + Coenzyme M + 2 Sodium cation(side 1) <=> 5,6,7,8-Tetrahydromethanopterin + 2-(Methylthio)ethanesulfonate + 2 Sodium cation(side 2) (R04347, EC 7.2.1.4). Catalysed by tetrahydromethanopterin S-methyltransferase subunit A: BK009_07380; tetrahydromethanopterin S-methyltransferase subunit B: BK009_07385; tetrahydromethanopterin S-methyltransferase subunit C: BK009_07390; tetrahydromethanopterin S-methyltransferase subunit D: BK009_07395; tetrahydromethanopterin S-methyltransferase subunit E: BK009_07400; tetrahydromethanopterin S-methyltransferase subunit F: BK009_07375; tetrahydromethanopterin S-methyltransferase subunit G: BK009_07370; tetrahydromethanopterin S-methyltransferase subunit H: BK009_07365.
Step 7: 2-(Methylthio)ethanesulfonate + Coenzyme B <=> Methane + Coenzyme M 7-mercaptoheptanoylthreonine-phosphate heterodisulfide. Coenzyme B + 2-(Methylthio)ethanesulfonate <=> Coenzyme M 7-mercaptoheptanoylthreonine-phosphate heterodisulfide + Methane (R04541, EC 2.8.4.1). Catalysed by methyl-coenzyme M reductase alpha subunit: BK009_07405, BK009_08295; methyl-coenzyme M reductase beta subunit: BK009_07425, BK009_08280; methyl-coenzyme M reductase gamma subunit: BK009_07410, BK009_08290.
Step 8: Coenzyme M 7-mercaptoheptanoylthreonine-phosphate heterodisulfide <=> Coenzyme B + Coenzyme M. Coenzyme B + Coenzyme M + 2 Oxidized ferredoxin <=> Coenzyme M 7-mercaptoheptanoylthreonine-phosphate heterodisulfide + 2 Reduced ferredoxin + 2 H+ (R11931, EC 1.8.7.3). Catalysed by heterodisulfide reductase subunit A2: BK009_09050; heterodisulfide reductase subunit B2: BK009_05285; heterodisulfide reductase subunit C2: BK009_05290; heterodisulfide reductase subunit A1: BK009_02465; heterodisulfide reductase subunit B1: BK009_02470; heterodisulfide reductase subunit C1: BK009_02475. Alternatively: Coenzyme M 7-mercaptoheptanoylthreonine-phosphate heterodisulfide + Dihydromethanophenazine <=> Coenzyme B + Coenzyme M + Methanophenazine (R04540, EC 1.8.98.1). Catalysed by heterodisulfide reductase subunit D: BK009_03990. Alternatively: Coenzyme B + Coenzyme M + 2 Coenzyme F420 + 2 Reduced ferredoxin + 2 H+ <=> Coenzyme M 7-mercaptoheptanoylthreonine-phosphate heterodisulfide + 2 Reduced coenzyme F420 + 2 Oxidized ferredoxin (R11928, EC 1.8.98.4). Catalysed by heterodisulfide reductase subunit A2: BK009_09050; heterodisulfide reductase subunit B2: BK009_05285; heterodisulfide reductase subunit C2: BK009_05290. Alternatively: Coenzyme B + Coenzyme M + 2 Reduced ferredoxin + 2 H+ <=> Coenzyme M 7-mercaptoheptanoylthreonine-phosphate heterodisulfide + 2 Oxidized ferredoxin + 2 Hydrogen (R11943, EC 1.8.98.5). Catalysed by heterodisulfide reductase subunit A2: BK009_09050; heterodisulfide reductase subunit B2: BK009_05285; heterodisulfide reductase subunit C2: BK009_05290; F420-non-reducing hydrogenase large subunit: BK009_05685, BK009_07305; F420-non-reducing hydrogenase iron-sulfur subunit: BK009_07315, BK009_10245; F420-non-reducing hydrogenase small subunit: BK009_05680, BK009_07310. Alternatively: Coenzyme B + Coenzyme M + 2 Reduced ferredoxin + 2 CO2 + 2 H+ <=> Coenzyme M 7-mercaptoheptanoylthreonine-phosphate heterodisulfide + 2 Oxidized ferredoxin + 2 Formate (R11944, EC 1.8.98.6). Catalysed by formate dehydrogenase (coenzyme F420) beta subunit: BK009_10240, BK009_10250; heterodisulfide reductase subunit A2: BK009_09050; heterodisulfide reductase subunit B2: BK009_05285; heterodisulfide reductase subunit C2: BK009_05290; F420-non-reducing hydrogenase iron-sulfur subunit: BK009_07315, BK009_10245; formate dehydrogenase (coenzyme F420) alpha subunit: BK009_10255.

## Reaction sequence 3 (genes listed for only part of it)
Step 1: Acetate <=> Acetyl phosphate. Reaction R00315. No gene is listed for this step.
Step 2: Acetyl phosphate <=> Acetyl-CoA. Reaction R00230. No gene is listed for this step.
  Alternative to steps 1-2: Acetate <=> Acetyl-CoA. ATP + Acetate + CoA <=> AMP + Diphosphate + Acetyl-CoA (R00235, EC 6.2.1.1). Catalysed by acetyl-CoA synthetase: BK009_02930, BK009_06300, BK009_09540, BK009_10640.
Step 3: Acetyl-CoA <=> 5-Methyl-5,6,7,8-tetrahydromethanopterin. Acetyl-CoA + 5,6,7,8-Tetrahydromethanopterin <=> CoA + 5-Methyl-5,6,7,8-tetrahydromethanopterin + CO (R09096). Catalysed by acetyl-CoA decarbonylase/synthase, CODH/ACS complex subunit beta: BK009_06800; acetyl-CoA decarbonylase/synthase, CODH/ACS complex subunit delta: BK009_06790; acetyl-CoA decarbonylase/synthase, CODH/ACS complex subunit gamma: BK009_06785.
Step 4: 5-Methyl-5,6,7,8-tetrahydromethanopterin + Coenzyme M => 2-(Methylthio)ethanesulfonate. Reaction R04347 (BK009_07380, BK009_07385, BK009_07390, BK009_07395, BK009_07400, BK009_07375, BK009_07370, BK009_07365), as in step 6 of reaction sequence 2.
Step 5: 2-(Methylthio)ethanesulfonate + Coenzyme B <=> Methane + Coenzyme M 7-mercaptoheptanoylthreonine-phosphate heterodisulfide. Reaction R04541 (BK009_07405, BK009_08295, BK009_07425, BK009_08280, BK009_07410, BK009_08290), as in step 7 of reaction sequence 2.
Step 6: Coenzyme M 7-mercaptoheptanoylthreonine-phosphate heterodisulfide <=> Coenzyme B + Coenzyme M. Reaction R11931 (BK009_09050, BK009_05285, BK009_05290, BK009_02465, BK009_02470, BK009_02475), as in step 8 of reaction sequence 2. Alternatively: Reaction R04540 (BK009_03990), as in step 8 of reaction sequence 2. Alternatively: Reaction R11928 (BK009_09050, BK009_05285, BK009_05290), as in step 8 of reaction sequence 2. Alternatively: Reaction R11943 (BK009_09050, BK009_05285, BK009_05290, BK009_05685, BK009_07305, BK009_07315, BK009_10245, BK009_05680, BK009_07310), as in step 8 of reaction sequence 2. Alternatively: Reaction R11944 (BK009_10240, BK009_10250, BK009_09050, BK009_05285, BK009_05290, BK009_07315, BK009_10245, BK009_10255), as in step 8 of reaction sequence 2.

## Reaction sequence 4
Step 1: Acetyl-CoA <=> Pyruvate. 2 Reduced ferredoxin + Acetyl-CoA + CO2 + 2 H+ <=> 2 Oxidized ferredoxin + Pyruvate + CoA (R01196, EC 1.2.7.1, 1.2.7.11). Catalysed by pyruvate ferredoxin oxidoreductase alpha subunit: porA (BK009_06670); pyruvate ferredoxin oxidoreductase beta subunit: BK009_06675; pyruvate ferredoxin oxidoreductase delta subunit: BK009_06665; pyruvate ferredoxin oxidoreductase gamma subunit: BK009_06660; 2-oxoglutarate/2-oxoacid ferredoxin oxidoreductase subunit alpha: BK009_10670, BK009_10875; 2-oxoglutarate/2-oxoacid ferredoxin oxidoreductase subunit beta: BK009_10675, BK009_10880.
Step 2: Pyruvate <=> Oxaloacetate. ATP + Pyruvate + HCO3- <=> ADP + Orthophosphate + Oxaloacetate (R00344, EC 6.4.1.1). Catalysed by pyruvate carboxylase subunit A: BK009_04905; pyruvate carboxylase subunit B: BK009_07185.
Step 3: Oxaloacetate <=> (S)-Malate. (S)-Malate + NAD+ <=> Oxaloacetate + NADH + H+ (R00342, EC 1.1.1.37). Catalysed by malate dehydrogenase: BK009_06035.
Step 4: (S)-Malate <=> Fumarate. (S)-Malate <=> Fumarate + H2O (R01082, EC 4.2.1.2). Catalysed by fumarate hydratase subunit alpha: BK009_06690, BK009_06965; fumarate hydratase subunit beta: BK009_05010, BK009_07240.
Step 5: Fumarate <=> Succinate. Fumarate + Coenzyme M + Coenzyme B <=> Succinate + Coenzyme M 7-mercaptoheptanoylthreonine-phosphate heterodisulfide (R10660, EC 1.3.4.1). Catalysed by fumarate reductase (CoM/CoB) subunit A: BK009_09905; fumarate reductase (CoM/CoB) subunit B: BK009_05580.
Step 6: Succinate <=> Succinyl-CoA. ATP + Succinate + CoA <=> ADP + Orthophosphate + Succinyl-CoA (R00405, EC 6.2.1.5). Catalysed by succinyl-CoA synthetase alpha subunit: BK009_05760; succinyl-CoA synthetase beta subunit: BK009_10890.
Step 7: Succinyl-CoA <=> 2-Oxoglutarate. 2 Reduced ferredoxin + Succinyl-CoA + CO2 + 2 H+ <=> 2 Oxidized ferredoxin + 2-Oxoglutarate + CoA (R01197, EC 1.2.7.11, 1.2.7.3). Catalysed by 2-oxoglutarate/2-oxoacid ferredoxin oxidoreductase subunit alpha: BK009_10670, BK009_10875; 2-oxoglutarate/2-oxoacid ferredoxin oxidoreductase subunit beta: BK009_10675, BK009_10880; 2-oxoglutarate ferredoxin oxidoreductase subunit delta: BK009_10870; 2-oxoglutarate ferredoxin oxidoreductase subunit gamma: BK009_10885.

## Reaction sequence 5
Step 1: 5-Amino-6-(1-D-ribitylamino)uracil <=> 5-Amino-5-(4-hydroxybenzyl)-6-(D-ribitylimino)-5,6-dihydrouracil. 5-Amino-6-(1-D-ribitylamino)uracil + L-Tyrosine + S-Adenosyl-L-methionine <=> 5-Amino-5-(4-hydroxybenzyl)-6-(D-ribitylimino)-5,6-dihydrouracil + Iminoglycine + L-Methionine + 5'-Deoxyadenosine (R12161, EC 2.5.1.147). Catalysed by 5-amino-6-(D-ribitylamino)uracil---L-tyrosine 4-hydroxyphenyl transferase: BK009_01775, BK009_03140.
Step 2: 5-Amino-5-(4-hydroxybenzyl)-6-(D-ribitylimino)-5,6-dihydrouracil <=> 7,8-Didemethyl-8-hydroxy-5-deazariboflavin. 5-Amino-5-(4-hydroxybenzyl)-6-(D-ribitylimino)-5,6-dihydrouracil + S-Adenosyl-L-methionine <=> 7,8-Didemethyl-8-hydroxy-5-deazariboflavin + Ammonia + L-Methionine + 5'-Deoxyadenosine (R12162, EC 4.3.1.32). Catalysed by 7,8-didemethyl-8-hydroxy-5-deazariboflavin synthase: BK009_07610.
Step 3: New starting compound: (2S)-2-Phospholactate <=> (2S)-Lactyl-2-diphospho-5'-guanosine. (2S)-2-Phospholactate + GTP <=> (2S)-Lactyl-2-diphospho-5'-guanosine + Diphosphate (R09397, EC 2.7.7.68). Catalysed by 2-phospho-L-lactate/phosphoenolpyruvate guanylyltransferase: BK009_04130.
Step 4: (2S)-Lactyl-2-diphospho-5'-guanosine + 7,8-Didemethyl-8-hydroxy-5-deazariboflavin <=> Coenzyme F420-0. 7,8-Didemethyl-8-hydroxy-5-deazariboflavin + (2S)-Lactyl-2-diphospho-5'-guanosine <=> Coenzyme F420-0 + GMP (R09398, EC 2.7.8.28). Catalysed by LPPG:FO 2-phospho-L-lactate transferase: BK009_10795.
Step 5: Coenzyme F420-0 <=> Coenzyme F420-1. Coenzyme F420-0 + GTP + L-Glutamate <=> Coenzyme F420-1 + GDP + Orthophosphate (R09399, EC 6.3.2.31). Catalysed by coenzyme F420-0:L-glutamate ligase / coenzyme F420-1:gamma-L-glutamate ligase: BK009_10805.
Step 6: Coenzyme F420-1 <=> Coenzyme F420. Coenzyme F420-1 + GTP + L-Glutamate <=> Coenzyme F420 + GDP + Orthophosphate (R09400, EC 6.3.2.34). Catalysed by coenzyme F420-0:L-glutamate ligase / coenzyme F420-1:gamma-L-glutamate ligase: BK009_10805.

## Reaction sequence 6
Step 1: L-Aspartate <=> 4-Phospho-L-aspartate. ATP + L-Aspartate <=> ADP + 4-Phospho-L-aspartate (R00480, EC 2.7.2.4). Catalysed by aspartate kinase: BK009_01905.
Step 2: 4-Phospho-L-aspartate <=> L-Aspartate 4-semialdehyde. L-Aspartate 4-semialdehyde + Orthophosphate + NADP+ <=> 4-Phospho-L-aspartate + NADPH + H+ (R02291, EC 1.2.1.11). Catalysed by aspartate-semialdehyde dehydrogenase: BK009_01920.
Step 3: L-Aspartate 4-semialdehyde <=> L-2,4-Diaminobutanoate. L-Glutamate + L-Aspartate 4-semialdehyde <=> 2-Oxoglutarate + L-2,4-Diaminobutanoate (R06977, EC 2.6.1.76). Catalysed by diaminobutyrate-2-oxoglutarate transaminase: BK009_12070.
Step 4: L-2,4-Diaminobutanoate <=> N(gamma)-Acetyldiaminobutyrate. L-2,4-Diaminobutanoate + Acetyl-CoA <=> N(gamma)-Acetyldiaminobutyrate + CoA (R06978, EC 2.3.1.178). Catalysed by L-2,4-diaminobutyric acid acetyltransferase: BK009_12065.
Step 5: N(gamma)-Acetyldiaminobutyrate <=> Ectoine. N(gamma)-Acetyldiaminobutyrate <=> H2O + Ectoine (R06979, EC 4.2.1.108). Catalysed by L-ectoine synthase: ectC (BK009_12075).

## Reaction sequence 7 (genes listed for only part of it)
Step 1: Phosphoenolpyruvate <=> (2R)-O-Phospho-3-sulfolactate. (2R)-O-Phospho-3-sulfolactate <=> Sulfite + Phosphoenolpyruvate (R07476, EC 4.4.1.19). Catalysed by phosphosulfolactate synthase: BK009_00305.
Step 2: (2R)-O-Phospho-3-sulfolactate <=> (2R)-3-Sulfolactate. (2R)-O-Phospho-3-sulfolactate + H2O <=> (2R)-3-Sulfolactate + Orthophosphate (R05789, EC 3.1.3.71). Catalysed by 2-phosphosulfolactate phosphatase: BK009_07505.
Step 3: (2R)-3-Sulfolactate <=> 3-Sulfopyruvate. (2R)-3-Sulfolactate + NAD+ <=> 3-Sulfopyruvate + NADH + H+ (R07136, EC 1.1.1.337, 1.1.1.37). Catalysed by malate dehydrogenase: BK009_06035; L-2-hydroxycarboxylate dehydrogenase (NAD+): BK009_07660.
Step 4: 3-Sulfopyruvate <=> Sulfoacetaldehyde. 3-Sulfopyruvate <=> Sulfoacetaldehyde + CO2 (R05774, EC 4.1.1.79). Catalysed by sulfopyruvate decarboxylase subunit alpha: BK009_07665; sulfopyruvate decarboxylase subunit beta: BK009_07670.
Step 5: Sulfoacetaldehyde <=> Coenzyme M. Reaction R09153. No gene is listed for this step.

## Reaction sequence 8
Step 1: CO2 <=> CO. CO + H2O + 2 Oxidized ferredoxin <=> CO2 + 2 Reduced ferredoxin + 2 H+ (R07157, EC 1.2.7.4). Catalysed by anaerobic carbon-monoxide dehydrogenase, CODH/ACS complex subunit alpha: BK009_06810; anaerobic carbon-monoxide dehydrogenase, CODH/ACS complex subunit epsilon: BK009_06805; anaerobic carbon-monoxide dehydrogenase iron sulfur subunit: BK009_06680, BK009_06685.
Step 2: CO <=> Acetyl-CoA. Reaction R09096 (BK009_06800, BK009_06790, BK009_06785), as in step 3 of reaction sequence 3. Alternatively: Acetyl-CoA + Tetrahydrosarcinapterin <=> CoA + 5-Methyl-H4SPT + CO (R10219). Catalysed by acetyl-CoA decarbonylase/synthase, CODH/ACS complex subunit beta: BK009_06800; acetyl-CoA decarbonylase/synthase, CODH/ACS complex subunit delta: BK009_06790; acetyl-CoA decarbonylase/synthase, CODH/ACS complex subunit gamma: BK009_06785.

## Reaction sequence 9
Step 1: D-Fructose 6-phosphate <=> D-arabino-Hex-3-ulose 6-phosphate. D-arabino-Hex-3-ulose 6-phosphate <=> D-Fructose 6-phosphate (R05339, EC 5.3.1.27). Catalysed by 6-phospho-3-hexuloisomerase: BK009_05845, BK009_10325.
Step 2: D-arabino-Hex-3-ulose 6-phosphate <=> D-Ribulose 5-phosphate. D-Ribulose 5-phosphate + Formaldehyde <=> D-arabino-Hex-3-ulose 6-phosphate (R05338, EC 4.1.2.43). Catalysed by 3-hexulose-6-phosphate synthase: BK009_12115; bifunctional enzyme Fae/Hps: BK009_09760.
Step 3: D-Ribulose 5-phosphate <=> D-Ribose 5-phosphate. D-Ribose 5-phosphate <=> D-Ribulose 5-phosphate (R01056, EC 5.3.1.6). Catalysed by ribose 5-phosphate isomerase A: BK009_04155.

## Reaction sequence 10 (genes listed for only part of it)
Step 1: Sirohydrochlorin <=> Nickel-sirohydrochlorin. Sirohydrochlorin + Nickel(2+) <=> Nickel-sirohydrochlorin + 2 H+ (R11626, EC 4.99.1.11). Catalysed by sirohydrochlorin cobalto/nickelchelatase: BK009_08975.
Step 2: Nickel-sirohydrochlorin <=> Nickel-sirohydrochlorin a,c-diamide. Reaction R11627. No gene is listed for this step.
Step 3: Nickel-sirohydrochlorin a,c-diamide <=> 15,17(3)-Seco-F430-17(3)-acid. ATP + Nickel-sirohydrochlorin a,c-diamide + 3 Reduced acceptor + H2O <=> ADP + Orthophosphate + 15,17(3)-Seco-F430-17(3)-acid + 3 Acceptor (R11628, EC 6.3.3.7). Catalysed by Ni-sirohydrochlorin a,c-diamide reductive cyclase subunit CfbC: BK009_11725; Ni-sirohydrochlorin a,c-diamide reductive cyclase subunit CfbD: BK009_10140.
Step 4: 15,17(3)-Seco-F430-17(3)-acid <=> Coenzyme F430. 15,17(3)-Seco-F430-17(3)-acid + ATP <=> Coenzyme F430 + ADP + Orthophosphate (R11629, EC 6.4.1.9). Catalysed by coenzyme F430 synthetase: BK009_11970.

## Further reactions
  Acetoacetyl-CoA <=> Acetyl-CoA. 2 Acetyl-CoA <=> CoA + Acetoacetyl-CoA (R00238, EC 2.3.1.9). Catalysed by acetyl-CoA C-acetyltransferase: BK009_01955.
  2-Hydroxymuconate <=> gamma-Oxalocrotonate (R03966, EC 5.3.2.6). Catalysed by 4-oxalocrotonate tautomerase: BK009_04195.
  2-Hydroxy-5-methyl-cis,cis-muconate <=> 2-Oxo-5-methyl-cis-muconate (R05389, EC 5.3.2.6). Catalysed by 4-oxalocrotonate tautomerase: BK009_04195.
  Pyruvate <=> Phosphoenolpyruvate. ATP + Pyruvate + H2O <=> AMP + Phosphoenolpyruvate + Orthophosphate (R00199, EC 2.7.9.2). Catalysed by pyruvate, water dikinase: BK009_01640, BK009_07250.
  2-Oxoglutarate <=> L-Glutamate. L-Glutamate + NADP+ + H2O <=> 2-Oxoglutarate + Ammonia + NADPH + H+ (R00248, EC 1.4.1.4). Catalysed by glutamate dehydrogenase (NADP+): BK009_03290.
  3-Phospho-D-glycerate <=> 3-Phospho-D-glyceroyl phosphate. ATP + 3-Phospho-D-glycerate <=> ADP + 3-Phospho-D-glyceroyl phosphate (R01512, EC 2.7.2.3). Catalysed by phosphoglycerate kinase: BK009_10920.
  3-Phospho-D-glyceroyl phosphate <=> D-Glyceraldehyde 3-phosphate. D-Glyceraldehyde 3-phosphate + Orthophosphate + NAD+ <=> 3-Phospho-D-glyceroyl phosphate + NADH + H+ (R01061, EC 1.2.1.59). Catalysed by glyceraldehyde-3-phosphate dehydrogenase (NAD(P)+) (phosphorylating): BK009_11810.
  3-Phospho-D-glyceroyl phosphate <=> D-Glyceraldehyde 3-phosphate. D-Glyceraldehyde 3-phosphate + Orthophosphate + NADP+ <=> 3-Phospho-D-glyceroyl phosphate + NADPH + H+ (R01063, EC 1.2.1.59). Catalysed by glyceraldehyde-3-phosphate dehydrogenase (NAD(P)+) (phosphorylating): BK009_11810.
  D-Glyceraldehyde 3-phosphate <=> Glycerone phosphate (R01015, EC 5.3.1.1). Catalysed by triosephosphate isomerase (TIM): BK009_10915.
  D-Glyceraldehyde 3-phosphate + Glycerone phosphate <=> D-Fructose 1,6-bisphosphate. D-Fructose 1,6-bisphosphate <=> Glycerone phosphate + D-Glyceraldehyde 3-phosphate (R01068, EC 4.1.2.13). Catalysed by fructose 1,6-bisphosphate aldolase/phosphatase: BK009_06020; fructose-bisphosphate aldolase / 2-amino-3,7-dideoxy-D-threo-hept-6-ulosonate synthase: BK009_02850.
  D-Fructose 1,6-bisphosphate <=> D-Fructose 6-phosphate. D-Fructose 1,6-bisphosphate + H2O <=> D-Fructose 6-phosphate + Orthophosphate (R00762, EC 3.1.3.11). Catalysed by fructose 1,6-bisphosphate aldolase/phosphatase: BK009_06020.
  Glycine <=> L-Serine. 5,10-Methylenetetrahydrofolate + Glycine + H2O <=> Tetrahydrofolate + L-Serine (R00945, EC 2.1.2.1). Catalysed by glycine hydroxymethyltransferase: BK009_09060.
  2-Phospho-D-glycerate <=> Phosphoenolpyruvate. 2-Phospho-D-glycerate <=> Phosphoenolpyruvate + H2O (R00658, EC 4.2.1.11). Catalysed by enolase 1/2/3: BK009_04685, BK009_10220.
  Phenylacetic acid <=> Phenylacetyl-CoA. ATP + Phenylacetic acid + CoA <=> AMP + Diphosphate + Phenylacetyl-CoA (R02539, EC 6.2.1.30). Catalysed by phenylacetate-CoA ligase: BK009_04105, BK009_05550.
  Acetyl-CoA + Tetrahydrofolate <=> CO + 5-Methyltetrahydrofolate. Tetrahydrofolate + Acetyl-CoA <=> 5-Methyltetrahydrofolate + CoA + CO (R10243, EC 2.1.1.258, 2.3.1.169). Catalysed by acetyl-CoA decarbonylase/synthase, CODH/ACS complex subunit delta: BK009_06790; acetyl-CoA decarbonylase/synthase, CODH/ACS complex subunit gamma: BK009_06785.
  Thiosulfate <=> Sulfate. Thiosulfate + 5 H2O + 8 Ferricytochrome c <=> 2 Sulfate + 8 Ferrocytochrome c + 10 H+ (R10151). Catalysed by S-sulfosulfanyl-L-cysteine sulfohydrolase: BK009_01345.
  Acetate <=> Acetyl-CoA. ATP + Acetate + CoA <=> ADP + Acetyl-CoA + Orthophosphate (R00229, EC 6.2.1.13). Catalysed by acetate---CoA ligase (ADP-forming): BK009_04970.
  Acetylene <=> Ethylene. Acetylene + Reduced ferredoxin + 2 H+ + ATP + H2O <=> Ethylene + Oxidized ferredoxin + ADP + Orthophosphate (R05496, EC 1.18.6.1). Catalysed by nitrogenase molybdenum-iron protein alpha chain: BK009_10420; nitrogenase iron protein NifH: BK009_10435; nitrogenase molybdenum-iron protein beta chain: BK009_10415.
  Phosphoenolpyruvate <=> Enolpyruvoyl-2-diphospho-5'-guanosine. Phosphoenolpyruvate + GTP <=> Enolpyruvoyl-2-diphospho-5'-guanosine + Diphosphate (R12646, EC 2.7.7.105). Catalysed by 2-phospho-L-lactate/phosphoenolpyruvate guanylyltransferase: BK009_04130.
  Enolpyruvoyl-2-diphospho-5'-guanosine + 7,8-Didemethyl-8-hydroxy-5-deazariboflavin <=> Dehydro coenzyme F420-0. Enolpyruvoyl-2-diphospho-5'-guanosine + 7,8-Didemethyl-8-hydroxy-5-deazariboflavin <=> GMP + Dehydro coenzyme F420-0 (R12648, EC 2.7.8.28). Catalysed by LPPG:FO 2-phospho-L-lactate transferase: BK009_10795.
  Pyruvate <=> Acetyl-CoA. Pyruvate + CoA + NAD+ <=> Acetyl-CoA + CO2 + NADH + H+ (R00209, EC 1.2.1.104). Catalysed by dihydrolipoyl dehydrogenase: BK009_11515.
  2-Oxoglutarate <=> Succinyl-CoA. 2-Oxoglutarate + CoA + NAD+ <=> Succinyl-CoA + CO2 + NADH + H+ (R08549, EC 1.2.1.105). Catalysed by dihydrolipoyl dehydrogenase: BK009_11515.
  L-Glutamate <=> L-Glutamyl-tRNA(Glu). tRNA(Glu) + L-Glutamate + ATP <=> L-Glutamyl-tRNA(Glu) + Diphosphate + AMP (R05578, EC 6.1.1.17). Catalysed by glutamyl-tRNA synthetase: BK009_04640.
  L-Glutamyl-tRNA(Glu) <=> (S)-4-Amino-5-oxopentanoate. L-Glutamyl-tRNA(Glu) + NADPH + H+ <=> (S)-4-Amino-5-oxopentanoate + tRNA(Glu) + NADP+ (R04109, EC 1.2.1.70). Catalysed by glutamyl-tRNA reductase: BK009_10765.
  (S)-4-Amino-5-oxopentanoate <=> 5-Aminolevulinate. 5-Aminolevulinate <=> (S)-4-Amino-5-oxopentanoate (R02272, EC 5.4.3.8). Catalysed by glutamate-1-semialdehyde 2,1-aminomutase: BK009_01120.
  5-Aminolevulinate <=> Porphobilinogen. 2 5-Aminolevulinate <=> Porphobilinogen + 2 H2O (R00036, EC 4.2.1.24). Catalysed by porphobilinogen synthase: BK009_02215.
  Porphobilinogen <=> Hydroxymethylbilane. 4 Porphobilinogen + H2O <=> Hydroxymethylbilane + 4 Ammonia (R00084, EC 2.5.1.61). Catalysed by hydroxymethylbilane synthase: BK009_11975.
  Hydroxymethylbilane <=> Uroporphyrinogen III. Hydroxymethylbilane <=> Uroporphyrinogen III + H2O (R03165, EC 4.2.1.75). Catalysed by uroporphyrinogen-III synthase: BK009_01185.
  Uroporphyrinogen III <=> Precorrin 2. 2 S-Adenosyl-L-methionine + Uroporphyrinogen III <=> 2 S-Adenosyl-L-homocysteine + Precorrin 2 (R03194, EC 2.1.1.107). Catalysed by uroporphyrin-III C-methyltransferase: BK009_01190.
  3-Phospho-D-glycerate <=> 3-Phosphonooxypyruvate. 3-Phospho-D-glycerate + NAD+ <=> 3-Phosphonooxypyruvate + NADH + H+ (R01513, EC 1.1.1.95). Catalysed by D-3-phosphoglycerate dehydrogenase / 2-oxoglutarate reductase: BK009_06930.
  D-Ribose 5-phosphate <=> 5-Phospho-alpha-D-ribose 1-diphosphate. ATP + D-Ribose 5-phosphate <=> AMP + 5-Phospho-alpha-D-ribose 1-diphosphate (R01049, EC 2.7.6.1). Catalysed by ribose-phosphate pyrophosphokinase: BK009_00550.
  L-Serine <=> 5,10-Methylenetetrahydromethanopterin. L-Serine + 5,6,7,8-Tetrahydromethanopterin <=> 5,10-Methylenetetrahydromethanopterin + Glycine + H2O (R09099, EC 2.1.2.1). Catalysed by glycine hydroxymethyltransferase: BK009_09060.
  2-Phospho-D-glycerate <=> 3-Phospho-D-glycerate (R01518, EC 5.4.2.12). Catalysed by 2,3-bisphosphoglycerate-independent phosphoglycerate mutase: BK009_00050, BK009_02425.
  4-Hydroxybenzoate <=> Phenol. 4-Hydroxybenzoate <=> Phenol + CO2 (R01238, EC 4.1.1.61). Catalysed by flavin prenyltransferase: BK009_04030.
  Formate <=> CO2. Formate + Coenzyme F420 <=> CO2 + Reduced coenzyme F420 (R10797, EC 1.17.98.3). Catalysed by formate dehydrogenase (coenzyme F420) beta subunit: BK009_10240, BK009_10250; formate dehydrogenase (coenzyme F420) alpha subunit: BK009_10255.
  Formylmethanofuran <=> Formate. Formylmethanofuran + H2O <=> Formate + Methanofuran (R08060, EC 1.2.7.12). Catalysed by formylmethanofuran dehydrogenase subunit A: BK009_10365; formylmethanofuran dehydrogenase subunit B: BK009_10375; formylmethanofuran dehydrogenase subunit C: BK009_10370; formylmethanofuran dehydrogenase subunit D: BK009_10360; 4Fe-4S ferredoxin: BK009_10015; 4Fe-4S ferredoxin: BK009_10350, BK009_10500; 4Fe-4S ferredoxin: BK009_10355; formylmethanofuran dehydrogenase subunit E: BK009_09240.
  Links Coenzyme M + 5-Methyl-H4SPT and 2-(Methylthio)ethanesulfonate + Tetrahydrosarcinapterin. 5-Methyl-H4SPT + Coenzyme M + 2 Sodium cation(side 1) <=> Tetrahydrosarcinapterin + 2-(Methylthio)ethanesulfonate + 2 Sodium cation(side 2) (R12291, EC 7.2.1.4). Catalysed by tetrahydromethanopterin S-methyltransferase subunit A: BK009_07380; tetrahydromethanopterin S-methyltransferase subunit B: BK009_07385; tetrahydromethanopterin S-methyltransferase subunit C: BK009_07390; tetrahydromethanopterin S-methyltransferase subunit D: BK009_07395; tetrahydromethanopterin S-methyltransferase subunit E: BK009_07400; tetrahydromethanopterin S-methyltransferase subunit F: BK009_07375; tetrahydromethanopterin S-methyltransferase subunit G: BK009_07370; tetrahydromethanopterin S-methyltransferase subunit H: BK009_07365.
  Formaldehyde <=> 5,10-Methylenetetrahydromethanopterin. 5,6,7,8-Tetrahydromethanopterin + Formaldehyde <=> 5,10-Methylenetetrahydromethanopterin + H2O (R08058, EC 4.2.1.147). Catalysed by bifunctional enzyme Fae/Hps: BK009_09760.
  Methylamine <=> N-Methyl-L-glutamate. Methylamine + L-Glutamate <=> Ammonia + N-Methyl-L-glutamate (R01586, EC 2.1.1.21). Catalysed by methylamine---glutamate N-methyltransferase subunit A: BK009_06065; methylamine---glutamate N-methyltransferase subunit B: BK009_06070, BK009_07570; methylamine---glutamate N-methyltransferase subunit C: BK009_01265, BK009_06080.
  Coenzyme F420 <=> Reduced coenzyme F420. Coenzyme F420 + Hydrogen <=> Reduced coenzyme F420 (R03025, EC 1.12.98.1). Catalysed by coenzyme F420 hydrogenase subunit alpha: BK009_08730; coenzyme F420 hydrogenase subunit beta: BK009_06075, BK009_08715; coenzyme F420 hydrogenase subunit delta: BK009_08725; coenzyme F420 hydrogenase subunit gamma: BK009_08720.
  L-Aspartate 4-semialdehyde <=> (2S,4S)-4-Hydroxy-2,3,4,5-tetrahydrodipicolinate. L-Aspartate 4-semialdehyde + Pyruvate <=> (2S,4S)-4-Hydroxy-2,3,4,5-tetrahydrodipicolinate + H2O (R10147, EC 4.3.3.7). Catalysed by 4-hydroxy-tetrahydrodipicolinate synthase: BK009_01910.
  Ammonia <=> L-Glutamine. ATP + L-Glutamate + Ammonia <=> ADP + Orthophosphate + L-Glutamine (R00253, EC 6.3.1.2). Catalysed by glutamine synthetase: BK009_00885, BK009_02185, BK009_10520.
  Acrylic acid <=> Acrylamide. Acrylic acid + Ammonia <=> Acrylamide + H2O (R05551, EC 3.5.1.4). Catalysed by amidase: BK009_01370.
  Nitrogen <=> Ammonia. 16 ATP + Nitrogen + 8 Reduced ferredoxin + 8 H+ + 16 H2O <=> 16 Orthophosphate + 16 ADP + 8 Oxidized ferredoxin + 2 Ammonia + Hydrogen (R05185, EC 1.18.6.1). Catalysed by nitrogenase molybdenum-iron protein alpha chain: BK009_10420; nitrogenase iron protein NifH: BK009_10435; nitrogenase molybdenum-iron protein beta chain: BK009_10415.
  D-Glucose 1-phosphate <=> UDP-glucose. UTP + D-Glucose 1-phosphate <=> Diphosphate + UDP-glucose (R00289, EC 2.7.7.9). Catalysed by UTP--glucose-1-phosphate uridylyltransferase: BK009_11685.
  UDP-glucose <=> UDP-glucuronate. UDP-glucose + H2O + 2 NAD+ <=> UDP-glucuronate + 2 NADH + 2 H+ (R00286, EC 1.1.1.22). Catalysed by UDPglucose 6-dehydrogenase: BK009_06230.
  O-Phospho-L-serine <=> L-Serine. O-Phospho-L-serine + H2O <=> L-Serine + Orthophosphate (R00582, EC 3.1.3.3). Catalysed by phosphoserine phosphatase: BK009_11635.
  D-Fructose 1-phosphate <=> Glycerone phosphate. D-Fructose 1-phosphate <=> Glycerone phosphate + D-Glyceraldehyde (R02568, EC 4.1.2.13). Catalysed by fructose 1,6-bisphosphate aldolase/phosphatase: BK009_06020; fructose-bisphosphate aldolase / 2-amino-3,7-dideoxy-D-threo-hept-6-ulosonate synthase: BK009_02850.
  D-Glucose 1-phosphate <=> alpha-D-Glucose 6-phosphate (R00959, EC 5.4.2.2). Catalysed by phosphomannomutase / phosphoglucomutase: BK009_06540, BK009_10610.
  O-Phospho-L-homoserine <=> L-Threonine. O-Phospho-L-homoserine + H2O <=> L-Threonine + Orthophosphate (R01466, EC 4.2.3.1). Catalysed by threonine synthase: BK009_05865.
  L-Homoserine <=> L-Aspartate 4-semialdehyde. L-Homoserine + NAD+ <=> L-Aspartate 4-semialdehyde + NADH + H+ (R01773, EC 1.1.1.3). Catalysed by homoserine dehydrogenase: BK009_02430, BK009_08040.
  L-Homoserine <=> L-Aspartate 4-semialdehyde. L-Homoserine + NADP+ <=> L-Aspartate 4-semialdehyde + NADPH + H+ (R01775, EC 1.1.1.3). Catalysed by homoserine dehydrogenase: BK009_02430, BK009_08040.
  L-Homoserine <=> O-Succinyl-L-homoserine. Succinyl-CoA + L-Homoserine <=> CoA + O-Succinyl-L-homoserine (R01777, EC 2.3.1.46). Catalysed by homoserine O-acetyltransferase/O-succinyltransferase: BK009_09195.
  (S)-Lactaldehyde <=> (S)-Lactate. (S)-Lactaldehyde + NAD+ + H2O <=> (S)-Lactate + NADH + H+ (R01446, EC 1.2.1.22). Catalysed by lactaldehyde dehydrogenase: BK009_06900.
  (4R,7R)-4-Isopropenyl-7-methyl-2-oxo-oxepanone <=> (3R)-6-Hydroxy-3-isopropenyl-heptanoate. (4R,7R)-4-Isopropenyl-7-methyl-2-oxo-oxepanone + H2O <=> (3R)-6-Hydroxy-3-isopropenyl-heptanoate (R06390, EC 3.1.1.83). Catalysed by epsilon-lactone hydrolase: BK009_00100.
  epsilon-Caprolactone <=> 6-Hydroxyhexanoic acid. epsilon-Caprolactone + H2O <=> 6-Hydroxyhexanoic acid (R03751, EC 3.1.1.83). Catalysed by epsilon-lactone hydrolase: BK009_00100.
  LL-2,6-Diaminoheptanedioate <=> meso-2,6-Diaminoheptanedioate (R02735, EC 5.1.1.7). Catalysed by diaminopimelate epimerase: BK009_09370.
  meso-2,6-Diaminoheptanedioate <=> L-Lysine. meso-2,6-Diaminoheptanedioate <=> L-Lysine + CO2 (R00451, EC 4.1.1.20). Catalysed by diaminopimelate decarboxylase: BK009_09365.
  L-Fuculose 1-phosphate <=> (S)-Lactaldehyde + Glycerone phosphate. L-Fuculose 1-phosphate <=> Glycerone phosphate + (S)-Lactaldehyde (R02262, EC 4.1.2.17). Catalysed by L-fuculose-phosphate aldolase: BK009_09400.
  2-Carboxy-2,5-dihydro-5-oxofuran-2-acetate <=> 2-Oxo-2,3-dihydrofuran-5-acetate. 2-Carboxy-2,5-dihydro-5-oxofuran-2-acetate <=> 2-Oxo-2,3-dihydrofuran-5-acetate + CO2 (R03470, EC 4.1.1.44). Catalysed by 4-carboxymuconolactone decarboxylase: BK009_01145, BK009_08070.
  2,3,4,5-Tetrahydrodipicolinate <=> (2S,4S)-4-Hydroxy-2,3,4,5-tetrahydrodipicolinate. 2,3,4,5-Tetrahydrodipicolinate + NAD+ + H2O <=> (2S,4S)-4-Hydroxy-2,3,4,5-tetrahydrodipicolinate + NADH + H+ (R04198, EC 1.17.1.8). Catalysed by 4-hydroxy-tetrahydrodipicolinate reductase: BK009_01915, BK009_02955.
  2,3,4,5-Tetrahydrodipicolinate <=> (2S,4S)-4-Hydroxy-2,3,4,5-tetrahydrodipicolinate. 2,3,4,5-Tetrahydrodipicolinate + NADP+ + H2O <=> (2S,4S)-4-Hydroxy-2,3,4,5-tetrahydrodipicolinate + NADPH + H+ (R04199, EC 1.17.1.8). Catalysed by 4-hydroxy-tetrahydrodipicolinate reductase: BK009_01915, BK009_02955.
  N-Succinyl-LL-2,6-diaminoheptanedioate <=> N-Succinyl-2-L-amino-6-oxoheptanedioate. N-Succinyl-LL-2,6-diaminoheptanedioate + 2-Oxoglutarate <=> N-Succinyl-2-L-amino-6-oxoheptanedioate + L-Glutamate (R04475, EC 2.6.1.17). Catalysed by acetylornithine/N-succinyldiaminopimelate aminotransferase: BK009_09360.
  (4S,7R)-4-Isopropenyl-7-methyl-2-oxo-oxepanone <=> (3S)-6-Hydroxy-3-isopropenyl-heptanoate. (4S,7R)-4-Isopropenyl-7-methyl-2-oxo-oxepanone + H2O <=> (3S)-6-Hydroxy-3-isopropenyl-heptanoate (R06392, EC 3.1.1.83). Catalysed by epsilon-lactone hydrolase: BK009_00100.
  2-Phenylacetamide <=> Phenylacetic acid. 2-Phenylacetamide + H2O <=> Phenylacetic acid + Ammonia (R02540, EC 3.5.1.4). Catalysed by amidase: BK009_01370.
  Benzamide <=> Benzoate. Benzamide + H2O <=> Benzoate + Ammonia (R05590, EC 3.5.1.4). Catalysed by amidase: BK009_01370.
  2,4-Diamino-6-nitrotoluene <=> 2,4-Diamino-6-hydroxylaminotoluene (R08034, EC 1.2.7.1). Catalysed by pyruvate ferredoxin oxidoreductase alpha subunit: porA; pyruvate ferredoxin oxidoreductase beta subunit: BK009_06675; pyruvate ferredoxin oxidoreductase delta subunit: BK009_06665; pyruvate ferredoxin oxidoreductase gamma subunit: BK009_06660; anaerobic carbon-monoxide dehydrogenase iron sulfur subunit: BK009_06680, BK009_06685.

## Other genes on the map
  BK009_04050: ABC transporter ATP-binding protein [K00400]
  BK009_07105: methyl coenzyme M reductase system, component A2 [K00400]
  BK009_10780: methyl coenzyme M reductase system, component A2 [K00400]
  BK009_07415: methyl-coenzyme M reductase I operon protein C [K03421]
  BK009_07420: methyl-coenzyme M reductase operon protein D [K03422]
  BK009_08285: methyl-coenzyme M reductase operon protein D [K03422]

This pathway is Microbial metabolism in diverse environments - Methanobacterium subterraneum.
KEGG pathway msub01120
Class: Pathway map

## Modules complete in this genome
  Coenzyme M biosynthesis (M00358)
  Methanogenesis, acetate => methane (M00357)
  Ectoine biosynthesis, aspartate => ectoine (M00033)
  F420 biosynthesis, archaea (M00378)
  Incomplete reductive citrate cycle, acetyl-CoA => oxoglutarate (M00620)
  Acetyl-CoA pathway, CO2 => acetyl-CoA (M00422)
  2-Oxocarboxylic acid chain extension, 2-oxoglutarate => 2-oxoadipate => 2-oxopimelate => 2-oxosuberate (M00608)
  Methanogenesis, CO2 => methane (M00567)
  Pentose phosphate pathway, archaea, fructose-6P => ribose-5P (M00580)
  Nitrogen fixation, nitrogen => ammonia (M00175)
